One subsystem of Pseudomonas_aeruginosa_BLD15_1_SEED_model (liaochen1988/Source_code_for_Pseudomonas_Metabolomics_Paper), a genome-scale metabolic model of Pseudomonas aeruginosa: 8 reactions and 4 genes.
The model file names no subsystems; reactions are grouped by the subsystem or pathway that their identifiers have in BiGG, VMH, KEGG or MetaCyc, so a group may be only a fragment of its pathway.

- L-2-Amino-6-oxopimelate => H2O + H+ + tetrahydrodipicolinate in the cytosol_0. rxn03012 (EC 3.5.99.-), encoded by unknown gene.
- CoA + N-Succinyl-L-2-amino-6-oxopimelate => H2O + Succinyl-CoA + tetrahydrodipicolinate in the cytosol_0. Succinyl CoA 2 3 4 5 tetrahydropyridine 2 6 dicarboxylate N succinyltransferase (EC 2.3.1.117), encoded by fig|287.6641.peg.1426 or fig|287.6641.peg.1426.
- H2O + N-Succinyl-L-2,6-diaminopimelate <=> Succinate + LL-2,6-Diaminopimelate in the cytosol_0. N-Succinyl-LL-2,6-diaminoheptanedioate amidohydrolase (EC 3.5.1.18), encoded by fig|287.6641.peg.4597.
- LL-2,6-Diaminopimelate <=> meso-2,6-Diaminopimelate in the cytosol_0. LL-2,6-Diaminoheptanedioate 2-epimerase (EC 5.1.1.7), encoded by fig|287.6641.peg.6292.
- H+ + meso-2,6-Diaminopimelate <=> CO2 + L-Lysine in the cytosol_0. meso 2 6 diaminoheptanedioate carboxy lyase L lysine forming (EC 4.1.1.20), encoded by fig|287.6641.peg.6291.
- UDP-N-acetylmuramoyl-L-alanyl-D-glutamate + ATP + meso-2,6-Diaminopimelate => H+ + ADP + Phosphate + UDP-N-acetylmuramoyl-L-alanyl-D-gamma-glutamyl-meso-2-6-diaminopimelate in the cytosol_0. UDP N acetylmuramoyl L alanyl D glutamate L meso 2 6 diaminoheptanedioate gamma ligase ADP forming (EC 6.3.2.13), encoded by unknown gene.
- UDP-N-acetylmuramoyl-L-alanyl-D-gamma-glutamyl-meso-2-6-diaminopimelate + ATP + Ala-Ala => Phosphate + ADP + UDP-N-acetylmuramoyl-L-alanyl-D-glutamyl-6-carboxy-L-lysyl-D-alanyl- D-alanine + H+ in the cytosol_0. UDP N acetylmuramoyl L alanyl D glutamyl meso 2 6 diaminoheptanedioate D alanyl D alanine ligaseADP forming (EC 6.3.2.10, 6.3.2.15), encoded by unknown gene.
- 2-Oxoadipate + L-Glutamate => 2-Oxoglutarate + L-2-Aminoadipate in the cytosol_0. L-2-Aminoadipate:2-oxoglutarate aminotransferase (EC 2.6.1.39), encoded by unknown gene.

Genes: fig|287.6641.peg.6292, fig|287.6641.peg.6291, fig|287.6641.peg.1426, fig|287.6641.peg.4597

Subsystem: Lysine biosynthesis